One subsystem of ST31246_grampos_2022gapclosed (jeremymchacon/comets_protocols), a genome-scale metabolic model of an organism or community that the file does not name: 4 reactions and 7 genes.
The model file names no subsystems; reactions are grouped by the subsystem or pathway that their identifiers have in BiGG, VMH, KEGG or MetaCyc, so a group may be only a fragment of its pathway.

1. FMN reductase  NADPH dependent
   FMN + H+ + Nicotinamide adenine dinucleotide phosphate - reduced -> Nicotinamide adenine dinucleotide phosphate + Flavin mononucleotide reduced  (cytosol)

2. Menaquinol oxidase  71 protons
   2 H+ [cytosol] + 0.5 O2 [cytosol] + Menaquinol 7 [cytosol] -> H2O [cytosol] + 2 H+ [extracellular space] + Menaquinone 7 [cytosol]
   Genes: G_ST2698412327 and ST2698412328

3. NADH dehydrogenase  Menaquinone 7  no proton
   H+ + Nicotinamide adenine dinucleotide - reduced + Menaquinone 7 -> Nicotinamide adenine dinucleotide + Menaquinol 7  (cytosol)
   Genes: G_ST2698408378 or ST2698413067 or ST2698414766

4. Nitrate reductase
   2 H+ [cytosol] + Nitrate [cytosol] + Menaquinol 7 [cytosol] -> H2O [cytosol] + Nitrite [cytosol] + 2 H+ [extracellular space] + Menaquinone 7 [cytosol]
   Genes: G_ST2698413824 and ST2698413836

Genes: G_ST2698412327, ST2698412328, G_ST2698408378, ST2698413067, ST2698414766, G_ST2698413824, ST2698413836

Subsystem: Membrane bioenergetics